Cardiolipin Biosynthesis CL(12:0/a-13:0/a-15:0/i-17:0) (SMP0266268, PW268062)

Organism: Mus musculus
Category: Metabolite Pathway / Metabolic
Propagated by homology from PW193572

Description
Cardiolipin (CL) is an important component of the inner mitochondrial membrane where it constitutes about 20% of the total lipid composition. It is essential for the optimal function of numerous enzymes that are involved in mitochondrial energy metabolism (Wikipedia). Cardiolipin biosynthesis occurs mainly in the mitochondria, but there also exists an alternative synthesis route for CDP-diacylglycerol that takes place in the endoplasmic reticulum. This second route may supplement this pathway. All membrane-localized enzymes are coloured dark green in the image. First, dihydroxyacetone phosphate (or glycerone phosphate) from glycolysis is used by the cytosolic enzyme glycerol-3-phosphate dehydrogenase [NAD(+)] to synthesize sn-glycerol 3-phosphate. Second, the mitochondrial outer membrane enzyme glycerol-3-phosphate acyltransferase esterifies an acyl-group to the sn-1 position of sn-glycerol 3-phosphate to form 1-acyl-sn-glycerol 3-phosphate (lysophosphatidic acid or LPA). Third, the enzyme 1-acyl-sn-glycerol-3-phosphate acyltransferase converts LPA into phosphatidic acid (PA or 1,2-diacyl-sn-glycerol 3-phosphate) by esterifying an acyl-group to the sn-2 position of the glycerol backbone. PA is then transferred to the inner mitochondrial membrane to continue cardiolipin synthesis. Fourth, magnesium-dependent phosphatidate cytidylyltransferase catalyzes the conversion of PA into CDP-diacylglycerol. Fifth, CDP-diacylglycerol--glycerol-3-phosphate 3-phosphatidyltransferase synthesizes phosphatidylglycerophosphate (PGP). Sixth, phosphatidylglycerophosphatase and protein-tyrosine phosphatase dephosphorylates PGP to form phosphatidylglycerol (PG). Last, cardiolipin synthase catalyzes the synthesis of cardiolipin by transferring a phosphatidyl group from a second CDP-diacylglycerol to PG. It requires a divalent metal cation cofactor.

Reactions among these elements
1. Dihydroxyacetone phosphate + NADH => Glycerol 3-phosphate + NAD; catalyst: Glycerol-3-phosphate dehydrogenase [NAD(+)], cytoplasmic (Gpd1)
2. Lauroyl-CoA + Glycerol 3-phosphate => Coenzyme A + LysoPA(12:0/0:0); catalyst: Glycerol-3-phosphate acyltransferase (Gpam), glycerol-3-phosphate acyltransferase

Proteins
Glycerol-3-phosphate dehydrogenase [NAD(+)], cytoplasmic (Gpd1, P13707); Glycerol-3-phosphate dehydrogenase [NAD(+)], cytoplasmic (Gpd1, Q5DTS5); 1-Acyl-sn-glycerol-3-phosphate acyltransferase epsilon (Agpat5, Q9D1E8); 1-acyl-sn-glycerol-3-phosphate acyltransferase epsilon (Agpat5, Q8CGN6); Phosphatidate cytidylyltransferase 2 (Cds2, Q99L43); Phosphatidate cytidylyltransferase 2 (Cds2, Q6NSU1); CDP-diacylglycerol--glycerol-3-phosphate 3-phosphatidyltransferase, mitochondrial (Pgs1, Q8BHF7); CDP-diacylglycerol--glycerol-3-phosphate 3-phosphatidyltransferase, mitochondrial (Pgs1, Q8R4R7); Phosphatidylglycerophosphatase and protein-tyrosine phosphatase 1 (Ptpmt1, Q66GT5); Phosphatidylglycerophosphatase and protein-tyrosine phosphatase 1 (Ptpmt1, Q9D622); Glycerol-3-phosphate acyltransferase; Cardiolipin synthase

Genes in the diagram
Gpam, Crls1

Metabolites
Anteisotridecanoyl-CoA; CDP-DG(a-15:0/i-17:0); Coenzyme A; Cytidine monophosphate; Cytidine triphosphate; Dihydroxyacetone phosphate; Glycerol 3-phosphate; Hydrogen Ion; Lauroyl-CoA; LysoPA(12:0/0:0); NAD; NADH; PG(16:0/16:0); Phosphate; Pyrophosphate; Water

References
PMID 3027100, PMID 3755721, PMID 3015943, PMID 1721057, PMID 16682971, PMID 16141072